# Phospholipid Biosynthesis CL(16:0/15:0cycw5/16:0/18:1(9Z)) (SMP0121556, PW122864)

Organism: Pseudomonas aeruginosa
Category: Metabolite Pathway / Metabolic
Propagated by homology from SMP0001245

## Description
Phospholipids are membrane components in P. aeruginosa. All phospholipids contain sn-glycerol-3-phosphate esterified with fatty acids at the sn-1 and sn-2 positions. The reaction starts from a glycerone phosphate (dihydroxyacetone phosphate) produced in glycolysis. The glycerone phosphate is transformed into an sn-glycerol 3-phosphate (glycerol 3 phosphate) by NADPH-driven glycerol-3-phosphate dehydrogenase. sn-Glycerol 3-phosphate is transformed to a 1-acyl-sn-glycerol 3-phosphate (lysophosphatidic acid). This can be achieved by an sn-glycerol-3-phosphate acyltransferase that interacts either with a long-chain acyl-CoA or with an acyl-[acp]. The 1-acyl-sn-glycerol 3-phosphate is transformed into a 1,2-diacyl-sn-glycerol 3-phosphate (phosphatidic acid) through a 1-acylglycerol-3-phosphate O-acyltransferase. This compound is then converted into a CPD-diacylglycerol through a CTP phosphatidate cytididyltransferase. CPD-diacylglycerol can be transformed either into an L-1-phosphatidylserine or an L-1-phosphatidylglycerol-phosphate through a phosphatidylserine synthase or a phosphatidylglycerophosphate synthase, respectively. The L-1-phosphatidylserine transforms into L-1-phosphatidylethanolamine through a phosphatidylserine decarboxylase. On the other hand, L-1-phosphatidylglycerol-phosphate gets transformed into an L-1-phosphatidyl-glycerol through a phosphatidylglycerophosphatase. These 2 products combine to produce a cardiolipin and an ethanolamine. The L-1 phosphatidyl-glycerol can also interact with cardiolipin synthase resulting in a glycerol and a cardiolipin.

## Proteins
Cardiolipin synthase A (clsA, B7V5T6); acyl-[acp]; Phosphatidylserine decarboxylase proenzyme (psd, A6VD70); Glycerol-3-phosphate acyltransferase (plsB, B7V2U0)

## Metabolites
9,10-Methylenetetradecanoyl-CoA; CDP-DG(16:0/15:0cycw5); CDP-DG(16:0/18:1(9Z)); CL(16:0/15:0cycw5/16:0/18:1(9Z)); Carbon dioxide; Coenzyme A; Cytidine monophosphate; Cytidine triphosphate; Dihydroxyacetone phosphate; Ethanolamine; Glycerol; Glycerol 3-phosphate; Hydrogen Ion; L-Serine; LPA(16:0/0:0); NADP; NADPH; PA(16:0/15:0cycw5); PE(16:0/15:0cycw5); PG(16:0/15:0cycw5); PG(16:0/18:1(9Z)); PGP(16:0/18:1(9Z)); PS(16:0/15:0cycw5); Palmityl-CoA; Phosphate; Pyrophosphate; Water; a holo-[acyl-carrier protein]

## Reactions
1. Dihydroxyacetone phosphate + Hydrogen Ion + NADPH => NADP + Glycerol 3-phosphate; enzyme: glycerol-3-phosphate dehydrogenase (aerobic); EC 1.1.1.94
2. acyl-[acp] + Glycerol 3-phosphate => a holo-[acyl-carrier protein] + LPA(16:0/0:0); enzyme: Glycerol-3-phosphate acyltransferase (plsB); EC 2.3.1.15
3. LPA(16:0/0:0) + acyl-[acp] => a holo-[acyl-carrier protein] + PA(16:0/15:0cycw5); EC 2.3.1.51
4. PA(16:0/15:0cycw5) + Cytidine triphosphate + Hydrogen Ion => Pyrophosphate + CDP-DG(16:0/15:0cycw5)
5. L-Serine + CDP-DG(16:0/15:0cycw5) => Cytidine monophosphate + PS(16:0/15:0cycw5) + Hydrogen Ion
6. PS(16:0/15:0cycw5) + Hydrogen Ion => Carbon dioxide + PE(16:0/15:0cycw5); enzyme: Phosphatidylserine decarboxylase proenzyme (psd)
7. LPA(16:0/0:0) + 9,10-Methylenetetradecanoyl-CoA => Coenzyme A + PA(16:0/15:0cycw5)
8. Palmityl-CoA + Glycerol 3-phosphate => Coenzyme A + LPA(16:0/0:0); enzyme: Glycerol-3-phosphate acyltransferase (plsB)
9. CDP-DG(16:0/18:1(9Z)) + Glycerol 3-phosphate => Cytidine monophosphate + Hydrogen Ion + PGP(16:0/18:1(9Z)); EC 2.7.8.5
10. Water + PGP(16:0/18:1(9Z)) => PG(16:0/18:1(9Z)) + Phosphate; enzyme: phosphatidylglycerophosphatase
11. PG(16:0/15:0cycw5) + PG(16:0/18:1(9Z)) => Glycerol + CL(16:0/15:0cycw5/16:0/18:1(9Z)); enzyme: cardiolipin synthase (clsA); EC 2.7.8.-
12. PG(16:0/18:1(9Z)) + PE(16:0/15:0cycw5) => Ethanolamine + CL(16:0/15:0cycw5/16:0/18:1(9Z))

## Linked pathways
Glycolysis and Pyruvate Dehydrogenase (SMP0000807) via Dihydroxyacetone phosphate

## References
PMID 17038190, PMID 28767643, PMID 8654980, PMID 10984043, PMID 19047519